One subsystem of Pantoea.dispersa_21_model (LanCong07/maize), a genome-scale metabolic model of Pantoea dispersa: 3 reactions.
The model file names no subsystems; reactions are grouped by the subsystem or pathway that their identifiers have in BiGG, VMH, KEGG or MetaCyc, so a group may be only a fragment of its pathway.

reaction | equation | compartment | EC | gene rule | PMID
ANTDR | ATP + Reduced FMN → DATP + FMN C17H19N4O9P + H2O | cytosol | - | - | -
ATAH_1 | Allantoate + H2O ⇌ (-)-Ureidoglycolate + Urea | cytosol | - | - | -
RNTR2_2 | Reduced FMN + GTP → DGTP + FMN C17H19N4O9P + H2O | cytosol | - | - | -

Subsystem: Purine metabolism